Cardiolipin Biosynthesis CL(10:0/a-13:0/20:0/24:0) (PW180995)

Organism: Homo sapiens
Category: Metabolic

Summary
Cardiolipin (CL) is an important component of the inner mitochondrial membrane where it constitutes about 20% of the total lipid composition. It is essential for the optimal function of numerous enzymes that are involved in mitochondrial energy metabolism (Wikipedia). Cardiolipin biosynthesis occurs mainly in the mitochondria, but there also exists an alternative synthesis route for CDP-diacylglycerol that takes place in the endoplasmic reticulum. This second route may supplement this pathway. All membrane-localized enzymes are coloured dark green in the image. First, dihydroxyacetone phosphate (or glycerone phosphate) from glycolysis is used by the cytosolic enzyme glycerol-3-phosphate dehydrogenase [NAD(+)] to synthesize sn-glycerol 3-phosphate. Second, the mitochondrial outer membrane enzyme glycerol-3-phosphate acyltransferase esterifies an acyl-group to the sn-1 position of sn-glycerol 3-phosphate to form 1-acyl-sn-glycerol 3-phosphate (lysophosphatidic acid or LPA). Third, the enzyme 1-acyl-sn-glycerol-3-phosphate acyltransferase converts LPA into phosphatidic acid (PA or 1,2-diacyl-sn-glycerol 3-phosphate) by esterifying an acyl-group to the sn-2 position of the glycerol backbone. PA is then transferred to the inner mitochondrial membrane to continue cardiolipin synthesis. Fourth, magnesium-dependent phosphatidate cytidylyltransferase catalyzes the conversion of PA into CDP-diacylglycerol. Fifth, CDP-diacylglycerol--glycerol-3-phosphate 3-phosphatidyltransferase synthesizes phosphatidylglycerophosphate (PGP). Sixth, phosphatidylglycerophosphatase and protein-tyrosine phosphatase dephosphorylates PGP to form phosphatidylglycerol (PG). Last, cardiolipin synthase catalyzes the synthesis of cardiolipin by transferring a phosphatidyl group from a second CDP-diacylglycerol to PG. It requires a divalent metal cation cofactor.

Proteins
Glycerol-3-phosphate dehydrogenase [NAD(+)], cytoplasmic (GPD1, P21695); 1-Acyl-sn-glycerol-3-phosphate acyltransferase epsilon (AGPAT5, Q9NUQ2); Phosphatidate cytidylyltransferase 2 (CDS2, O95674); CDP-diacylglycerol--glycerol-3-phosphate 3-phosphatidyltransferase, mitochondrial (PGS1, Q32NB8); Phosphatidylglycerophosphatase and protein-tyrosine phosphatase 1 (PTPMT1, Q8WUK0); Cardiolipin synthase (CRLS1, Q9UJA2); Glycerol-3-phosphate acyltransferase

Genes in the diagram
GPAM

Metabolites
Anteisotridecanoyl-CoA; CDP-DG(20:0/24:0); Coenzyme A; Cytidine monophosphate; Cytidine triphosphate; Decanoyl-CoA; Dihydroxyacetone phosphate; Glycerol 3-phosphate; Hydrogen Ion; LysoPA(10:0/0:0); NAD; NADH; PA(10:0/a-13:0); PG(16:0/16:0); Phosphate; Pyrophosphate; Water

Reactions among these elements
1. Dihydroxyacetone phosphate + NADH => Glycerol 3-phosphate + NAD; catalysed by Glycerol-3-phosphate dehydrogenase [NAD(+)], cytoplasmic (GPD1)
2. Decanoyl-CoA + Glycerol 3-phosphate => Coenzyme A + LysoPA(10:0/0:0); catalysed by Glycerol-3-phosphate acyltransferase (GPAM), glycerol-3-phosphate acyltransferase
3. LysoPA(10:0/0:0) + Anteisotridecanoyl-CoA => Coenzyme A + PA(10:0/a-13:0); catalysed by 1-Acyl-sn-glycerol-3-phosphate acyltransferase epsilon

References
PMID 16678169, PMID 21173190, PMID 22409430, PMID 16460752